# Propanoate metabolism - Xylella fastidiosa Temecula1
KEGG pathway xft00640
Organism: Xylella fastidiosa Temecula1 (Prokaryotes > Bacteria > other Gammaproteobacteria > Xylella)
Genes are placed on KEGG's reference pathway by orthology. The organism may not use every step.
Class: Metabolism > Carbohydrate metabolism

Reactions:
2-Methyl-trans-aconitate <=> (Z)-But-2-ene-1,2,3-tricarboxylate (R11264, EC 5.3.3.-). Catalysed by 2-methylaconitate isomerase: PD_0514.
(Z)-But-2-ene-1,2,3-tricarboxylate <=> (2S,3R)-3-Hydroxybutane-1,2,3-tricarboxylate. (2S,3R)-3-Hydroxybutane-1,2,3-tricarboxylate <=> (Z)-But-2-ene-1,2,3-tricarboxylate + H2O (R04425, EC 4.2.1.99). Catalysed by aconitate hydratase 2 / 2-methylisocitrate dehydratase: acnB (PD_0236); aconitate hydratase A / 2-methylisocitrate dehydratase: rpfA (PD_0234).
(2S,3R)-3-Hydroxybutane-1,2,3-tricarboxylate <=> Succinate. (2S,3R)-3-Hydroxybutane-1,2,3-tricarboxylate <=> Pyruvate + Succinate (R00409, EC 4.1.3.30). Catalysed by methylisocitrate lyase: prpB (PD_0509).
Propanoyl-CoA <=> Propionyladenylate. Propionyladenylate + CoA <=> AMP + Propanoyl-CoA (R00926, EC 6.2.1.1). Catalysed by acetyl-CoA synthetase: acs (PD_1296).
Propionyladenylate <=> Propanoate. ATP + Propanoate <=> Diphosphate + Propionyladenylate (R01354, EC 6.2.1.1). Catalysed by acetyl-CoA synthetase: acs.
Enzyme N6-(dihydrolipoyl)lysine => Enzyme N6-(lipoyl)lysine. Enzyme N6-(dihydrolipoyl)lysine + NAD+ <=> Enzyme N6-(lipoyl)lysine + NADH + H+ (R07618, EC 1.8.1.4). Catalysed by dihydrolipoyl dehydrogenase: lpd (PD_0758), lpdA (PD_1810).
Propenoyl-CoA => Propanoyl-CoA. Propanoyl-CoA + NADP+ <=> Propenoyl-CoA + NADPH + H+ (R00919, EC 1.3.1.-). Catalysed by acrylyl-CoA reductase (NADPH): PD_1631.
Acetyl-CoA => Malonyl-CoA. ATP + Acetyl-CoA + HCO3- <=> ADP + Orthophosphate + Malonyl-CoA (R00742, EC 6.4.1.2). Catalysed by acetyl-CoA carboxylase, biotin carboxylase subunit: accC (PD_0036); acetyl-CoA carboxylase carboxyl transferase subunit alpha: accA (PD_0164); acetyl-CoA carboxylase carboxyl transferase subunit beta: accD (PD_0685); acetyl-CoA carboxylase biotin carboxyl carrier protein: accB (PD_0035).
Succinate <=> Succinyl-CoA. ATP + Succinate + CoA <=> ADP + Orthophosphate + Succinyl-CoA (R00405, EC 6.2.1.5). Catalysed by succinyl-CoA synthetase alpha subunit: sucD (PD_1931); succinyl-CoA synthetase beta subunit: sucC (PD_1930).
